# Cardiolipin Biosynthesis CL(16:0/17:0/21:0/21:0) (SMP0223859)

Organism: Homo sapiens
Category: Metabolite Pathway / Metabolic

## Summary
Cardiolipin (CL) is an important component of the inner mitochondrial membrane where it constitutes about 20% of the total lipid composition. It is essential for the optimal function of numerous enzymes that are involved in mitochondrial energy metabolism (Wikipedia). Cardiolipin biosynthesis occurs mainly in the mitochondria, but there also exists an alternative synthesis route for CDP-diacylglycerol that takes place in the endoplasmic reticulum. This second route may supplement this pathway. All membrane-localized enzymes are coloured dark green in the image. First, dihydroxyacetone phosphate (or glycerone phosphate) from glycolysis is used by the cytosolic enzyme glycerol-3-phosphate dehydrogenase [NAD(+)] to synthesize sn-glycerol 3-phosphate. Second, the mitochondrial outer membrane enzyme glycerol-3-phosphate acyltransferase esterifies an acyl-group to the sn-1 position of sn-glycerol 3-phosphate to form 1-acyl-sn-glycerol 3-phosphate (lysophosphatidic acid or LPA). Third, the enzyme 1-acyl-sn-glycerol-3-phosphate acyltransferase converts LPA into phosphatidic acid (PA or 1,2-diacyl-sn-glycerol 3-phosphate) by esterifying an acyl-group to the sn-2 position of the glycerol backbone. PA is then transferred to the inner mitochondrial membrane to continue cardiolipin synthesis. Fourth, magnesium-dependent phosphatidate cytidylyltransferase catalyzes the conversion of PA into CDP-diacylglycerol. Fifth, CDP-diacylglycerol--glycerol-3-phosphate 3-phosphatidyltransferase synthesizes phosphatidylglycerophosphate (PGP). Sixth, phosphatidylglycerophosphatase and protein-tyrosine phosphatase dephosphorylates PGP to form phosphatidylglycerol (PG). Last, cardiolipin synthase catalyzes the synthesis of cardiolipin by transferring a phosphatidyl group from a second CDP-diacylglycerol to PG. It requires a divalent metal cation cofactor.

## Reactions among these elements
1. Dihydroxyacetone phosphate + NADH => Glycerol 3-phosphate + NAD; catalyst: Glycerol-3-phosphate dehydrogenase [NAD(+)], cytoplasmic (GPD1)

## Proteins
Glycerol-3-phosphate dehydrogenase [NAD(+)], cytoplasmic (GPD1, P21695); 1-Acyl-sn-glycerol-3-phosphate acyltransferase epsilon (AGPAT5, Q9NUQ2); Phosphatidate cytidylyltransferase 2 (CDS2, O95674); CDP-diacylglycerol--glycerol-3-phosphate 3-phosphatidyltransferase, mitochondrial (PGS1, Q32NB8); Phosphatidylglycerophosphatase and protein-tyrosine phosphatase 1 (PTPMT1, Q8WUK0); Glycerol-3-phosphate acyltransferase

## Genes in the diagram
GPAM

## Metabolites
Coenzyme A; Cytidine monophosphate; Cytidine triphosphate; Dihydroxyacetone phosphate; Glycerol 3-phosphate; Heptadecanoyl-CoA; Hydrogen Ion; LysoPA(16:0/0:0); NAD; NADH; PG(16:0/16:0); PGP(16:0/17:0); Phosphate; Pyrophosphate; Water

## References
PMID 16678169, PMID 21173190, PMID 22409430, PMID 16460752, PMID 24549054, PMID 7772607, PMID 14702039, PMID 17974005